Pyruvate metabolism in an organism or community that the file does not name
Subsystem of MEint1953_SEED_model (celawson87/reverseEcology), a genome-scale metabolic model of an organism or community that the file does not name. It holds 5 reactions and 6 genes.
The model file names no subsystems; reactions are grouped by the subsystem or pathway that their identifiers have in BiGG, VMH, KEGG or MetaCyc, so a group may be only a fragment of its pathway.

- (R)-S-Lactoylglutathione <=> GSH + 2-Oxopropanal in the cytosol_0. S Lactoylglutathione methylglyoxal lyase isomerizing (EC 4.4.1.5), encoded by MEint1953_CDS_132 or MEint1953_CDS_476.
- H2O + (R)-S-Lactoylglutathione => H+ + GSH + D-Lactate in the cytosol_0. S-(2-Hydroxyacyl)glutathione hydrolase (EC 3.1.2.6), encoded by MEint1953_CDS_216.
- L-Malate + NADP => Pyruvate + CO2 + NADPH in the cytosol_0. (S)-Malate:NADP+ oxidoreductase(oxaloacetate-decarboxylating) (EC 4.1.1.3), encoded by MEint1953_CDS_1665.
- ATP + Pyruvate + H2O => H+ + AMP + Phosphate + Phosphoenolpyruvate in the cytosol_0. ATP:pyruvate,water phosphotransferase (EC 2.7.9.2), encoded by MEint1953_CDS_1060.
- L-Lactate + 2 Cytochrome c3+ <=> 2 H+ + Pyruvate + 2 Cytochrome c2+ in the cytosol_0. (S)-Lactate:ferricytochrome-c 2-oxidoreductase (EC 1.1.2.3), encoded by MEint1953_CDS_275.